One subsystem of C_scindens_ATCC35704 (cumbof/muODE), a genome-scale metabolic model of an organism or community that the file does not name: 5 reactions and 5 genes.

- H+ + Pyruvate + Glyceraldehyde3-phosphate → CO2 + 1-deoxy-D-xylulose5-phosphate in the cytosol. 1-Deoxy-D-xylulose-5-phosphate pyruvate-lyase (carboxylating) (EC 2.2.1.7), encoded by CP036170_1_3045.
- 1-deoxy-D-xylulose5-phosphate + C-terminal Gly-NH-CH(2)-C(O)SH residue + Iminoglycine → 2 H2O + (2R,5Z)-4-methyl-5-[2-(phosphonatooxy)ethylidene]-2,5-dihydro-1,3-thiazole-2-carboxylate + C-terminal Gly-Gly residue in the cytosol. thiazole synthase (EC 2.8.1.10), encoded by CP036170_1_2646.
- NADPH + S-Adenosyl-L-methionine + L-Tyrosine → H+ + NADP + L-Methionine + 5'-Deoxyadenosine + Iminoglycine + p-Cresol in the cytosol. 2-iminoacetate synthase (EC 4.1.99.19), encoded by CP036170_1_2647.
- L-Cysteine + a [ThiI sulfur-carrier protein]-L-cysteine → L-Alanine + a ThiI persulfide in the cytosol. RXN-9787 (EC 2.8.1.7), encoded by CP036170_1_3103 or CP036170_1_3512.
- 2 Reducedferredoxin + a ThiI persulfide + Adenylated-ThiS-Proteins → AMP + 2 Oxidizedferredoxin + a [ThiI sulfur-carrier protein]-L-cysteine + C-terminal Gly-NH-CH(2)-C(O)SH residue in the cytosol. RXN-9788 (EC 2.8.1.7), encoded by CP036170_1_3103 or CP036170_1_3512.

Genes: CP036170_1_3045, CP036170_1_3103, CP036170_1_3512, CP036170_1_2646, CP036170_1_2647

Subsystem: THIAZOLE-SYN-GS1